Psychrobacter_cryohalolentis_S28_bc23__testmultiplegenomes.RAST.fbamodel (TheMEMOLab/SalmonMicrobialGenomeAtlas_SMGA): Phenylalanine, tyrosine and tryptophan biosynthesis
Organism: Psychrobacter cryohalolentis
19 reactions and 16 genes.
The model file names no subsystems; reactions are grouped by the subsystem or pathway that their identifiers have in BiGG, VMH, KEGG or MetaCyc, so a group may be only a fragment of its pathway.

reaction | equation | compartment | EC | gene rule | PMID
ATP:shikimate 3-phosphotransferase | ATP + Shikimate → ADP + H+ + 3-phosphoshikimate | cytosol_0 | 2.7.1.71 | Psychrobacter_cryohalolentis_S28_bc23__testmultiplegenomes.RAST.CDS.2342 | -
Phosphoenolpyruvate 3 phosphoshikimate 5 O 1 carboxyvinyl transferase | Phosphoenolpyruvate + 3-phosphoshikimate ⇌ Phosphate + 5-O--1-Carboxyvinyl-3-phosphoshikimate | cytosol_0 | 2.5.1.19 | Psychrobacter_cryohalolentis_S28_bc23__testmultiplegenomes.RAST.CDS.1333 or Psychrobacter_cryohalolentis_S28_bc23__testmultiplegenomes.RAST.CDS.1333 | -
5 O 1 Carboxyvinyl 3 phosphoshikimate phosphate lyase chorismate forming | 5-O--1-Carboxyvinyl-3-phosphoshikimate → Phosphate + Chorismate | cytosol_0 | 4.2.3.5 | Psychrobacter_cryohalolentis_S28_bc23__testmultiplegenomes.RAST.CDS.1770 | -
Chorismate pyruvate-lyase (amino-accepting) | L-Glutamine + Chorismate → Pyruvate + L-Glutamate + H+ + Anthranilate | cytosol_0 | 4.1.3.27 | (Psychrobacter_cryohalolentis_S28_bc23__testmultiplegenomes.RAST.CDS.2084 or Psychrobacter_cryohalolentis_S28_bc23__testmultiplegenomes.RAST.CDS.1559) and Psychrobacter_cryohalolentis_S28_bc23__testmultiplegenomes.RAST.CDS.2083 | -
N 5 Phospho D ribosylanthranilate pyrophosphate phosphoribosyl transferase | Anthranilate + PRPP → PPi + H+ + N-5-phosphoribosyl-anthranilate | cytosol_0 | 2.4.2.18 | Psychrobacter_cryohalolentis_S28_bc23__testmultiplegenomes.RAST.CDS.1560 | -
N-(5-Phospho-beta-D-ribosyl)anthranilate ketol-isomerase | N-5-phosphoribosyl-anthranilate ⇌ 1-(2-carboxyphenylamino)-1-deoxyribulose 5-phosphate | cytosol_0 | 5.3.1.24 | Psychrobacter_cryohalolentis_S28_bc23__testmultiplegenomes.RAST.CDS.511 | -
1 2 Carboxyphenylamino 1 deoxy D ribulose 5 phosphate carboxy lyasecyclizing | H+ + 1-(2-carboxyphenylamino)-1-deoxyribulose 5-phosphate → H2O + CO2 + Indoleglycerol phosphate | cytosol_0 | 4.1.1.48 | Psychrobacter_cryohalolentis_S28_bc23__testmultiplegenomes.RAST.CDS.1561 | -
1S 2R 1 C indol 3 ylglycerol 3 phosphate D glyceraldehyde 3 phosphate lyase | Indoleglycerol phosphate ⇌ Glyceraldehyde3-phosphate + indol | cytosol_0 | 4.1.2.8, 4.2.1.20 | Psychrobacter_cryohalolentis_S28_bc23__testmultiplegenomes.RAST.CDS.512 and Psychrobacter_cryohalolentis_S28_bc23__testmultiplegenomes.RAST.CDS.513 | -
L serine hydro lyase adding indole L tryptophan forming | L-Serine + indol → H2O + L-Tryptophan | cytosol_0 | 4.2.1.122, 4.2.1.20 | Psychrobacter_cryohalolentis_S28_bc23__testmultiplegenomes.RAST.CDS.512 and Psychrobacter_cryohalolentis_S28_bc23__testmultiplegenomes.RAST.CDS.513 | -
Chorismate pyruvatemutase | Chorismate → Prephenate | cytosol_0 | 5.4.99.5 | Psychrobacter_cryohalolentis_S28_bc23__testmultiplegenomes.RAST.CDS.1331 or Psychrobacter_cryohalolentis_S28_bc23__testmultiplegenomes.RAST.CDS.1331 | -
Prephenate:NAD+ oxidoreductase(decarboxylating) | NAD + Prephenate → NADH + CO2 + p-hydroxyphenylpyruvate | cytosol_0 | 1.3.1.12 | Psychrobacter_cryohalolentis_S28_bc23__testmultiplegenomes.RAST.CDS.1333 or Psychrobacter_cryohalolentis_S28_bc23__testmultiplegenomes.RAST.CDS.1333 | -
Prephenate:NADP+ oxidoreductase(decarboxylating) | NADP + Prephenate → NADPH + CO2 + p-hydroxyphenylpyruvate | cytosol_0 | 1.3.1.13 | Psychrobacter_cryohalolentis_S28_bc23__testmultiplegenomes.RAST.CDS.1333 | -
prephenate hydro lyase decarboxylating phenylpyruvate forming | H+ + Prephenate → H2O + CO2 + Phenylpyruvate | cytosol_0 | 4.2.1.51, 4.2.1.91 | Psychrobacter_cryohalolentis_S28_bc23__testmultiplegenomes.RAST.CDS.1331 or Psychrobacter_cryohalolentis_S28_bc23__testmultiplegenomes.RAST.CDS.1331 | -
chorismate pyruvate lyase amino accepting anthranilate forming | NH3 + Chorismate → H2O + Pyruvate + H+ + Anthranilate | cytosol_0 | 4.1.3.27 | (Psychrobacter_cryohalolentis_S28_bc23__testmultiplegenomes.RAST.CDS.1559 or Psychrobacter_cryohalolentis_S28_bc23__testmultiplegenomes.RAST.CDS.2084) and Psychrobacter_cryohalolentis_S28_bc23__testmultiplegenomes.RAST.CDS.2083 | -
Shikimate NADP plus 3 oxidoreductase | NADP + Shikimate ⇌ NADPH + H+ + 3-Dehydroshikimate | cytosol_0 | 1.1.1.25, 1.1.1.282 | Psychrobacter_cryohalolentis_S28_bc23__testmultiplegenomes.RAST.CDS.154 | -
Phosphoenolpyruvate D erythrose 4 phosphate C 1 carboxyvinyltransferase phosphate hydrolysing 2 carboxy 2 oxoethyl forming | H2O + Phosphoenolpyruvate + D-Erythrose4-phosphate → Phosphate + DAHP | cytosol_0 | 2.5.1.54, 4.1.2.15 | Psychrobacter_cryohalolentis_S28_bc23__testmultiplegenomes.RAST.CDS.1632 | -
2 Dehydro 3 deoxy D arabino heptonate 7 phosphate phosphate lyase cyclyzing | DAHP → Phosphate + 5-Dehydroquinate | cytosol_0 | 4.2.3.4 | Psychrobacter_cryohalolentis_S28_bc23__testmultiplegenomes.RAST.CDS.2341 | -
3-Dehydroquinate hydro-lyase | 5-Dehydroquinate → H2O + 3-Dehydroshikimate | cytosol_0 | 4.2.1.10 | Psychrobacter_cryohalolentis_S28_bc23__testmultiplegenomes.RAST.CDS.1596 | -
L-arogenate:NAD+ oxidoreductase | NAD + Pretyrosine → NADH + CO2 + L-Tyrosine | cytosol_0 | 1.3.1.43, 1.3.1.79 | Psychrobacter_cryohalolentis_S28_bc23__testmultiplegenomes.RAST.CDS.1333 | -